Geraniol degradation in Roseiflexus castenholzii (strain DSM 13941 / HLO8)
Subsystem of Path2Models BMID000000141370, a genome-scale metabolic model of Roseiflexus castenholzii (strain DSM 13941 / HLO8). It holds 3 reactions and 4 genes.
The model assigns no subsystems; reactions are grouped by the KEGG pathway of their KEGG reaction, so a group may be only a fragment of its pathway. Arrows are two-way because the pipeline did not curate directions.

1. 3-methylcrotonyl-CoA:acetyl-CoA C-acyltransferase (MNXR17834_i), EC 2.3.1.16
   CoA + 5-methyl-3-oxo-4-hexenoyl-CoA ⇌ acetyl-CoA(4-) + 3-methylbut-2-enoyl-CoA  (intracellular)
   Genes: Rcas_1886
   KEGG R08095

2. 7-methyl-3-oxo-6-octenoyl-CoA:acetyl-CoA C-acyltransferase (MNXR60653_i), EC 2.3.1.-, 2.3.1.16
   CoA + 7-methyl-3-oxooct-6-enoyl-CoA OK ⇌ acetyl-CoA(4-) + 5-methylhex-4-enoyl-CoA  (intracellular)
   Genes: Rcas_1886
   KEGG R08091

3. 3-hydroxy-3-(4-methylpent-3-en-1-yl)glutaryl-CoA acetate-lyase (7-methyl-3-oxooct-6-enoyl-CoA-forming) (MNXR56735_i), EC 4.1.3.26, 4.1.3.4
   4 H(+) + acetate + 7-methyl-3-oxooct-6-enoyl-CoA OK ⇌ 4 H(+) + 3-hydroxy-3-(4-methylpent-3-en-1-yl)glutaryl-CoA(5-)  (intracellular)
   Genes: Rcas_0594 or Rcas_3494 or Rcas_3515
   KEGG R08090

Genes: Rcas_1886, Rcas_0594, Rcas_3494, Rcas_3515